Retinol metabolism in Lacticaseibacillus rhamnosus ATCC 8530
Subsystem of Lactobacillus rhamnosus ATCC 8530 (Tjmoutinho/Lactobacillus), a genome-scale metabolic model of Lacticaseibacillus rhamnosus ATCC 8530. It holds 4 reactions and 3 genes.
The model file names no subsystems; reactions are grouped by the subsystem or pathway that their identifiers have in BiGG, VMH, KEGG or MetaCyc, so a group may be only a fragment of its pathway.

1. Palmitoyl-CoA:retinol O-acyltransferase, EC 2.3.1.76
   Palmitoyl-CoA + Retinol ⇌ CoA + Retinol palmitate  (cytosol)
   Genes: 1088720_._3_._peg_._939

2. Acyl-CoA:retinol O-acyltransferase, EC 2.3.1.76
   Retinol + Acyl-CoA ⇌ CoA + H+ + Retinyl ester  (cytosol)
   Genes: 1088720_._3_._peg_._939

3. Retinol:NAD+ oxidoreductase, EC 1.1.1.1, 1.1.1.105
   NAD + Retinol ⇌ NADH + H+ + Retinal  (cytosol)
   Genes: 1088720_._3_._peg_._2684 or 1088720_._3_._peg_._738

4. Palmitoyl-CoA:retinol O-acyltransferase, EC 2.3.1.76
   Palmitoyl-CoA + 11-cis-Retinol ⇌ CoA + 11-cis-Retinyl palmitate  (cytosol)
   Genes: 1088720_._3_._peg_._939

Genes: 1088720_._3_._peg_._939, 1088720_._3_._peg_._2684, 1088720_._3_._peg_._738